Alginate biosynthesis in an organism or community that the file does not name
Subsystem of 598 (SBRG/Pseudomonas_putida_GEMs), a genome-scale metabolic model of an organism or community that the file does not name. It holds 31 reactions and 11 genes.
The model file names no subsystems; reactions are grouped by the subsystem or pathway that their identifiers have in BiGG, VMH, KEGG or MetaCyc, so a group may be only a fragment of its pathway.

- GDP-D-mannose + H2O + 2 NAD+ -> GDP D mannuronate + 3 H+ + 2 NADH in the cytosol. GDP mannose 6 dehydrogenase (EC 1.1.1.132), encoded by 12633_04575.
- 5 GDP D mannuronate [cytosol] + H2O [cytosol] -> 5 GDP [cytosol] + 5 H+ [compartment p] + Prealginate KT2440 beta 1 4 linked copolymers of beta D mannuronic acid 5 units [compartment p]. Prealginate biosynthesis from KT2440, encoded by PP_1286 and PP_1287 and PP_1285 and PP_1282.
- Acetyl-CoA [cytosol] + Prealginate KT2440 beta 1 4 linked copolymers of beta D mannuronic acid 5 units [compartment p] -> CoA [cytosol] + Polymer 5 units of D mannuronate 1units acetylated [compartment p]. O Acetylation of Alginate 2 units acetyl coa dependent, encoded by PP_1278 and PP_1280 and PP_1279.
- Polymer 5 units of D mannuronate 1units acetylated <-> Alginate 1 units of acetylated D mannuronate and 4 units ofL guluronate in the compartment p. Alginate C5 mannuronate epimerase, encoded by PP_1283.
- Alginate 1 units of acetylated D mannuronate and 4 units ofL guluronate [compartment p] -> Alginate 1 units of acetylated D mannuronate and 4 units ofL guluronate [extracellular space]. Alginate secretion AlgE dependent, encoded by PP_1284.
- 2 Acetyl-CoA [cytosol] + Prealginate KT2440 beta 1 4 linked copolymers of beta D mannuronic acid 5 units [compartment p] -> 2 CoA [cytosol] + Polymer 5 units of D mannuronate 2 units acetylated [compartment p]. O Acetylation of Alginate 2 units acetyl coa dependent, encoded by PP_1280 and PP_1279.
- Polymer 5 units of D mannuronate 2 units acetylated <-> Alginate 2 units of acetylated D mannuronate and 3 units ofL guluronate in the compartment p. Alginate C5 mannuronate epimerase, encoded by PP_1283.
- Alginate 2 units of acetylated D mannuronate and 3 units ofL guluronate [compartment p] -> Alginate 2 units of acetylated D mannuronate and 3 units ofL guluronate [extracellular space]. Alginate secretion AlgE dependent, encoded by PP_1284.
- 3 Acetyl-CoA [cytosol] + Prealginate KT2440 beta 1 4 linked copolymers of beta D mannuronic acid 5 units [compartment p] -> 3 CoA [cytosol] + Polymer 5 units of D mannuronate 3 units acetylated [compartment p]. O Acetylation of Alginate 3 units acetyl coa dependent, encoded by PP_1278 and PP_1280 and PP_1279.
- Polymer 5 units of D mannuronate 3 units acetylated <-> Alginate 3 units of acetylated D mannuronate and 2 units ofL guluronate in the compartment p. Alginate C5 mannuronate epimerase, encoded by PP_1283.
- Alginate 3 units of acetylated D mannuronate and 2 units ofL guluronate [compartment p] -> Alginate 3 units of acetylated D mannuronate and 2 units ofL guluronate [extracellular space]. Alginate secretion AlgE dependent, encoded by PP_1284.
- 4 Acetyl-CoA [cytosol] + Prealginate KT2440 beta 1 4 linked copolymers of beta D mannuronic acid 5 units [compartment p] -> 4 CoA [cytosol] + Polymer 5 units of D mannuronate 4 units acetylated [compartment p]. O Acetylation of Alginate 4 units acetyl coa dependent, encoded by PP_1278 and PP_1280 and PP_1279.
- Polymer 5 units of D mannuronate 4 units acetylated <-> Alginate 4 units of acetylated D mannuronate and one unit ofL guluronate in the compartment p. Alginate C5 mannuronate epimerase, encoded by PP_1283.
- Alginate 4 units of acetylated D mannuronate and one unit ofL guluronate [compartment p] -> Alginate 4 units of acetylated D mannuronate and one unit ofL guluronate [extracellular space]. Alginate secretion AlgE dependent, encoded by PP_1284.
- 5 Acetyl-CoA [cytosol] + Prealginate KT2440 beta 1 4 linked copolymers of beta D mannuronic acid 5 units [compartment p] -> Alginate 5 units of D mannuronate completelly acetylated [compartment p] + 5 CoA [cytosol]. O Acetylation of Alginate 5 units acetyl coa dependent, encoded by PP_1278 and PP_1280 and PP_1279.
- Alginate 5 units of D mannuronate completelly acetylated [compartment p] -> Alginate 5 units of D mannuronate completelly acetylated [extracellular space]. Alginate secretion AlgE dependent, encoded by PP_1284.
- Prealginate KT2440 beta 1 4 linked copolymers of beta D mannuronic acid 5 units <-> Beta 1 4 glycosidic 4 beta D mannuronic 1L guluronic acid in the compartment p. Alginate C5 mannuronate epimerase, encoded by PP_1283.
- Beta 1 4 glycosidic 4 beta D mannuronic 1L guluronic acid [compartment p] -> Beta 1 4 glycosidic 4 beta D mannuronic 1L guluronic acid [extracellular space]. Alginate secretion AlgE dependent, encoded by PP_1284.
- Prealginate KT2440 beta 1 4 linked copolymers of beta D mannuronic acid 5 units <-> Beta 1 4 glycosidic 3 beta D mannuronic 2L guluronic acid in the compartment p. Alginate C5 mannuronate epimerase, encoded by PP_1283.
- Beta 1 4 glycosidic 3 beta D mannuronic 2L guluronic acid [compartment p] -> Beta 1 4 glycosidic 3 beta D mannuronic 2L guluronic acid [extracellular space]. Alginate secretion AlgE dependent, encoded by PP_1284.
- Prealginate KT2440 beta 1 4 linked copolymers of beta D mannuronic acid 5 units <-> Beta 1 4 glycosidic 2 beta D mannuronic 3L guluronic acid in the compartment p. Alginate C5 mannuronate epimerase, encoded by PP_1283.
- Beta 1 4 glycosidic 2 beta D mannuronic 3L guluronic acid [compartment p] -> Beta 1 4 glycosidic 2 beta D mannuronic 3L guluronic acid [extracellular space]. Alginate secretion AlgE dependent, encoded by PP_1284.
- Prealginate KT2440 beta 1 4 linked copolymers of beta D mannuronic acid 5 units <-> Beta 1 4 glycosidic 1 beta D mannuronic 4L guluronic acid in the compartment p. Alginate C5 mannuronate epimerase, encoded by PP_1283.
- Beta 1 4 glycosidic 1 beta D mannuronic 4L guluronic acid [compartment p] -> Beta 1 4 glycosidic 1 beta D mannuronic 4L guluronic acid [extracellular space]. Alginate secretion AlgE dependent, encoded by PP_1284.
- Prealginate KT2440 beta 1 4 linked copolymers of beta D mannuronic acid 5 units <-> Prealginate KT2440 beta 1 4 linked copolymers of bL guluronic acid 5 units in the compartment p. Alginate C5 mannuronate epimerase, encoded by PP_1283.
- Prealginate KT2440 beta 1 4 linked copolymers of bL guluronic acid 5 units [compartment p] -> Prealginate KT2440 beta 1 4 linked copolymers of bL guluronic acid 5 units [extracellular space]. Alginate secretion AlgE dependent, encoded by PP_1284.
- 4 H2O + Prealginate KT2440 beta 1 4 linked copolymers of beta D mannuronic acid 5 units -> 5 D Mannuronate in the compartment p. alginate lyase (EC 4.2.2.3), encoded by PP_1281. MetaNetX MNXR95237.
- D Mannuronate [compartment p] -> D Mannuronate [extracellular space]. Alginate secretion AlgE dependent, encoded by PP_1284.
- H2O + Prealginate KT2440 beta 1 4 linked copolymers of beta D mannuronic acid 5 units -> Dimmer of D mannuronate + Trimmer of D mannuronate in the compartment p. alginate lyase (EC 4.2.2.3), encoded by PP_1281.
- Dimmer of D mannuronate [compartment p] -> Dimmer of D mannuronate [extracellular space]. Alginate secretion AlgE dependent, encoded by PP_1284.
- Trimmer of D mannuronate [compartment p] -> Trimmer of D mannuronate [extracellular space]. Alginate secretion AlgE dependent, encoded by PP_1284.

Genes: PP_1278, PP_1280, PP_1279, PP_1283, PP_1281, PP_1284, 12633_04575, PP_1286, PP_1287, PP_1285, PP_1282